Lactobacillus paracasei subsp. paracasei Lpp120 (Tjmoutinho/Lactobacillus): Terpenoid backbone biosynthesis
Organism: Lacticaseibacillus paracasei subsp. paracasei Lpp120
9 reactions and 10 genes.
The model file names no subsystems; reactions are grouped by the subsystem or pathway that their identifiers have in BiGG, VMH, KEGG or MetaCyc, so a group may be only a fragment of its pathway.

1. ATP:(R)-mevalonate 5-phosphotransferase (rxn01607_c), EC 2.7.1.36
   ATP + Mevalonic acid ⇌ ADP + H+ + 5-phosphomevalonate  (cytosol)
   Genes: 1256223_._3_._peg_._364

2. ATP:(R)-5-phosphomevalonate phosphotransferase (rxn02322_c), EC 2.7.4.2
   ATP + H+ + 5-phosphomevalonate ⇌ ADP + 5-diphosphomevalonate  (cytosol)
   Genes: 1256223_._3_._peg_._2196

3. ATP:(R)-5-diphosphomevalonate carboxy-lyase (adding ATP; isopentenyl-diphosphate-forming) (rxn00829_c), EC 4.1.1.33
   ATP + 5-diphosphomevalonate → ADP + Phosphate + CO2 + Isopentenyldiphosphate  (cytosol)
   Genes: 1256223_._3_._peg_._363

4. trans,trans-Farnesyl-diphosphate:isopentenyl-diphosphate farnesyltranstransferase (rxn01486_c), EC 2.5.1.29
   Isopentenyldiphosphate + Farnesyldiphosphate → PPi + H+ + Geranylgeranyl diphosphate  (cytosol)
   Genes: (1256223_._3_._peg_._2650 or 1256223_._3_._peg_._837) or 1256223_._3_._peg_._836

5. Isopentenyl-diphosphate delta3-delta2-isomerase (rxn00830_c), EC 5.3.3.2
   Isopentenyldiphosphate ⇌ DMAPP  (cytosol)
   Genes: 1256223_._3_._peg_._362

6. Dimethylallyl-diphosphate:isopentenyl-diphosphate (rxn01213_c), EC 2.5.1.1
   Isopentenyldiphosphate + DMAPP → PPi + H+ + Geranyldiphosphate  (cytosol)
   Genes: 1256223_._3_._peg_._1681

7. Geranyl-diphosphate:isopentenyl-diphosphate geranyltrans-transferase (rxn01466_c), EC 2.5.1.10
   Isopentenyldiphosphate + Geranyldiphosphate → PPi + H+ + Farnesyldiphosphate  (cytosol)
   Genes: 1256223_._3_._peg_._1681 or 1256223_._3_._peg_._1681

8. Undecaprenyl diphosphate synthase (rxn09345_c), EC 2.5.1.31
   8 Isopentenyldiphosphate + Farnesyldiphosphate ⇌ 8 PPi + 8 H+ + Bactoprenyl diphosphate  (cytosol)
   Genes: 1256223_._3_._peg_._1741

9. (R)-Mevalonate:NAD+ oxidoreductase (CoA-acetylating) (rxn01500_c), EC 1.1.1.88
   2 NAD + CoA + Mevalonic acid ⇌ 2 NADH + 2 H+ + HMG-CoA  (cytosol)
   Genes: 1256223_._3_._peg_._2338